One subsystem of Bacteroides_thetaiotaomicron_VPI-5482_SEED_model (Waschina/gapseqEval), a genome-scale metabolic model of Bacteroides thetaiotaomicron: 10 reactions and 15 genes.
The model file names no subsystems; reactions are grouped by the subsystem or pathway that their identifiers have in BiGG, VMH, KEGG or MetaCyc, so a group may be only a fragment of its pathway.

1. Lactate ferricytochrome c 2 oxidoreductase, EC 1.1.2.4
   2 Cytochrome c3+ + D-Lactate <-> Pyruvate + 2 H+ + 2 Cytochrome c2+  (cytosol_0)
   Genes: fig|226186.12.peg.1610

2. ATP:pyruvate,water phosphotransferase, EC 2.7.9.2
   H2O + ATP + Pyruvate -> Phosphate + AMP + Phosphoenolpyruvate + 3 H+  (cytosol_0)
   Genes: fig|226186.12.peg.2021

3. phosphate oxaloacetate carboxy lyase adding phosphatephosphoenolpyruvate forming, EC 4.1.1.31
   Phosphate + Oxaloacetate + H+ <-> H2O + CO2 + Phosphoenolpyruvate  (cytosol_0)
   Genes: fig|226186.12.peg.1076

4. ATP pyruvate phosphate phosphotransferase, EC 2.7.9.1
   ATP + Phosphate + Pyruvate <-> PPi + AMP + Phosphoenolpyruvate + 2 H+  (cytosol_0)
   Genes: fig|226186.12.peg.655

5. Lactate NAD plus oxidoreductase, EC 1.1.1.28
   NAD + D-Lactate <-> NADH + Pyruvate + H+  (cytosol_0)
   Genes: fig|226186.12.peg.1610 or fig|226186.12.peg.1610

6. Acetyl-CoA:formate C-acetyltransferase, EC 2.3.1.54
   Acetyl-CoA + Formate <-> CoA + Pyruvate  (cytosol_0)
   Genes: (fig|226186.12.peg.4818 or fig|226186.12.peg.3006) or (fig|226186.12.peg.1072 or fig|226186.12.peg.3007 or fig|226186.12.peg.4817)

7. oxaloacetate carboxy lyase pyruvate forming, EC 1.1.1.38, 1.1.1.40, 4.1.1.112
   Oxaloacetate + H+ -> CO2 + Pyruvate  (cytosol_0)
   Genes: fig|226186.12.peg.1732 or fig|226186.12.peg.4495

8. (S)-Malate:NADP+ oxidoreductase(oxaloacetate-decarboxylating), EC 1.1.1.40
   NADP + L-Malate -> NADPH + CO2 + Pyruvate  (cytosol_0)
   Genes: fig|226186.12.peg.2017

9. S lactate acetaldehyde lyase formate forming, EC 4.1.2.36
   L-Lactate <-> Formate + Acetaldehyde  (cytosol_0)
   Genes: fig|226186.12.peg.3327 or fig|226186.12.peg.4505

10. S Lactoylglutathione methylglyoxal lyase isomerizing, EC 4.4.1.5
   (R)-S-Lactoylglutathione <-> GSH + 2-Oxopropanal  (cytosol_0)
   Genes: fig|226186.12.peg.1615

Genes: fig|226186.12.peg.1610, fig|226186.12.peg.2021, fig|226186.12.peg.1076, fig|226186.12.peg.1732, fig|226186.12.peg.4495, fig|226186.12.peg.655, fig|226186.12.peg.2017, fig|226186.12.peg.3327, fig|226186.12.peg.4505, fig|226186.12.peg.4818, fig|226186.12.peg.3006, fig|226186.12.peg.1072, fig|226186.12.peg.3007, fig|226186.12.peg.4817, fig|226186.12.peg.1615

Subsystem: Pyruvate metabolism